Ascorbate and aldarate metabolism - Enterobacteriaceae bacterium bta3-1
KEGG pathway ebb00053
Organism: Enterobacteriaceae bacterium bta3-1 (Prokaryotes > Bacteria > Enterobacteria > unclassified Enterobacteriaceae)
The steps and any description are KEGG's general ones. This genome's genes are matched to them by orthology.
Only part of this genome's gene assignments is listed here.
Class: Metabolism > Carbohydrate metabolism

Ascorbate degradation, ascorbate => D-xylulose-5P (module M00550, complete in this genome):
1) Ascorbate => L-Ascorbate 6-phosphate. Protein N(pi)-phospho-L-histidine + Ascorbate <=> Protein histidine + L-Ascorbate 6-phosphate (R07671, EC 2.7.1.194). Catalysed by ascorbate PTS system EIIA or EIIAB component: F652_124, F652_1935, F652_3119; ascorbate PTS system EIIB component: F652_1934, F652_3118; ascorbate PTS system EIIC component: F652_1933, F652_3117, F652_95.
2) L-Ascorbate 6-phosphate => 3-Dehydro-L-gulonate 6-phosphate. L-Ascorbate 6-phosphate + H2O <=> 3-Dehydro-L-gulonate 6-phosphate (R07677, EC 3.1.1.-). Catalysed by L-ascorbate 6-phosphate lactonase: ulaG (F652_3116).
3) 3-Dehydro-L-gulonate 6-phosphate => L-Xylulose 5-phosphate. 3-Dehydro-L-gulonate 6-phosphate + H+ <=> L-Xylulose 5-phosphate + CO2 (R07125, EC 4.1.1.85). Catalysed by 3-dehydro-L-gulonate-6-phosphate decarboxylase: F652_2790, ulaD (F652_3120).
4) L-Xylulose 5-phosphate => L-Ribulose 5-phosphate. L-Ribulose 5-phosphate <=> L-Xylulose 5-phosphate (R03244, EC 5.1.3.22). Catalysed by L-ribulose-5-phosphate 3-epimerase: ulaE (F652_3121).
5) L-Ribulose 5-phosphate <=> D-Xylulose 5-phosphate (R05850, EC 5.1.3.4). Catalysed by L-ribulose-5-phosphate 4-epimerase: F652_173.

Further reactions:
- UDP-glucose => UDP-glucuronate. UDP-glucose + H2O + 2 NAD+ <=> UDP-glucuronate + 2 NADH + 2 H+ (R00286, EC 1.1.1.22). Catalysed by UDPglucose 6-dehydrogenase: F652_1764.
- L-Galactose => L-Galactono-1,4-lactone. L-Galactose + NAD+ <=> L-Galactono-1,4-lactone + NADH + H+ (R07675, EC 1.1.1.122). Catalysed by D-threo-aldose 1-dehydrogenase: F652_2138.
- 2-Dehydro-3-deoxy-L-arabinonate <=> 2,5-Dioxopentanoate. 2-Dehydro-3-deoxy-L-arabinonate <=> 2,5-Dioxopentanoate + H2O (R02278, EC 4.2.1.43). Catalysed by 2-keto-3-deoxy-L-arabinonate dehydratase: F652_2947.
- 3-Dehydro-L-gulonate => 3-Dehydro-L-gulonate 6-phosphate. 3-Dehydro-L-gulonate + ATP <=> 3-Dehydro-L-gulonate 6-phosphate + ADP (R07127, EC 2.7.1.53). Catalysed by L-xylulokinase: F652_180, F652_2791.

Modules complete in this genome:
- Ascorbate degradation, ascorbate => D-xylulose-5P (M00550)
